One subsystem of EMBL GEMs Variovorax paradoxus 110B, a genome-scale metabolic model of Variovorax paradoxus 110B: 128 reactions and 57 genes.
The model file names no subsystems; reactions are grouped by the subsystem or pathway that their identifiers have in BiGG, VMH, KEGG or MetaCyc, so a group may be only a fragment of its pathway.

reaction | equation | compartment | EC | gene rule | PMID
3-oxoacyl-[acyl-carrier-protein] reductase (n-C4:0) | Acetoacetyl-ACP + H+ + NADPH <=> (3R)-3-Hydroxyacyl-[acyl-carrier protein] + NADP+ | cytosol | 1.1.1.100 | phbB [WP_019653253_1] or WP_019653425.1 or WP_019654121.1 or WP_019655250.1 or WP_019655505.1 | -
3-hydroxyacyl-[acyl-carrier-protein] dehydratase (n-C4:0) | (3R)-3-Hydroxyacyl-[acyl-carrier protein] => But-2-enoyl-[acyl-carrier protein] + H2O | cytosol | 4.2.1.58 | fabZ [WP_038113972_1] | -
Enoyl-[acyl-carrier-protein] reductase (NADH) (n-C4:0) | But-2-enoyl-[acyl-carrier protein] + H+ + NADH => Butyryl-ACP (n-C4:0ACP) + NAD+ | cytosol | 2.3.1.- | fabI [WP_019652817_1] or WP_019658400.1 | -
3-oxoacyl-[acyl-carrier-protein] synthase (n-C6:0) | Butyryl-ACP (n-C4:0ACP) + H+ + Malonyl-[acyl-carrier protein] => 3-Oxohexanoyl-[acyl-carrier protein] + Acyl carrier protein + CO2 | cytosol | 2.3.1.86 | fabF [WP_019654120_1] or WP_019654123.1 or WP_019656049.1 or WP_019656055.1 or WP_038115220.1 | -
3-oxoacyl-[acyl-carrier-protein] reductase (n-C6:0) | 3-Oxohexanoyl-[acyl-carrier protein] + H+ + NADPH <=> (R)-3-Hydroxyhexanoyl-[acyl-carrier protein] + NADP+ | cytosol | 2.3.1.86 | phbB [WP_019653253_1] or WP_019653425.1 or WP_019654121.1 or WP_019655250.1 or WP_019655505.1 | -
3-hydroxyacyl-[acyl-carrier-protein] dehydratase (n-C6:0) | (R)-3-Hydroxyhexanoyl-[acyl-carrier protein] => H2O + Trans-Hex-2-enoyl-[acyl-carrier protein] | cytosol | 4.2.1.59 | fabZ [WP_038113972_1] | -
Enoyl-[acyl-carrier-protein] reductase (NADH) (n-C6:0) | H+ + NADH + Trans-Hex-2-enoyl-[acyl-carrier protein] => Hexanoyl-ACP (n-C6:0ACP) + NAD+ | cytosol | 2.3.1.- | fabI [WP_019652817_1] or WP_019658400.1 | -
3-oxoacyl-[acyl-carrier-protein] synthase (n-C8:0) | H+ + Hexanoyl-ACP (n-C6:0ACP) + Malonyl-[acyl-carrier protein] => 3-Oxooctanoyl-[acyl-carrier protein] + Acyl carrier protein + CO2 | cytosol | 2.3.1.86 | fabF [WP_019654120_1] or WP_019654123.1 or WP_019656049.1 or WP_019656055.1 or WP_038115220.1 | -
3-oxoacyl-[acyl-carrier-protein] reductase (n-C8:0) | 3-Oxooctanoyl-[acyl-carrier protein] + H+ + NADPH <=> (R)-3-Hydroxyoctanoyl-[acyl-carrier protein] + NADP+ | cytosol | 2.3.1.86 | phbB [WP_019653253_1] or WP_019653425.1 or WP_019654121.1 or WP_019655250.1 or WP_019655505.1 | -
3-hydroxyacyl-[acyl-carrier-protein] dehydratase (n-C8:0) | (R)-3-Hydroxyoctanoyl-[acyl-carrier protein] => H2O + Trans-Oct-2-enoyl-[acyl-carrier protein] | cytosol | 4.2.1.59 | fabZ [WP_038113972_1] | -
Enoyl-[acyl-carrier-protein] reductase (NADH) (n-C8:0) | H+ + NADH + Trans-Oct-2-enoyl-[acyl-carrier protein] => NAD+ + Octanoyl-ACP (n-C8:0ACP) | cytosol | 2.3.1.- | fabI [WP_019652817_1] or WP_019658400.1 | -
3-oxoacyl-[acyl-carrier-protein] synthase (n-C10:0) | H+ + Malonyl-[acyl-carrier protein] + Octanoyl-ACP (n-C8:0ACP) => 3-Oxodecanoyl-[acyl-carrier protein] + Acyl carrier protein + CO2 | cytosol | 2.3.1.86 | fabF [WP_019654120_1] or WP_019654123.1 or WP_019656049.1 or WP_019656055.1 or WP_038115220.1 | -
3-oxoacyl-[acyl-carrier-protein] reductase (n-C10:0) | 3-Oxodecanoyl-[acyl-carrier protein] + H+ + NADPH <=> (R)-3-Hydroxydecanoyl-[acyl-carrier protein] + NADP+ | cytosol | 2.3.1.86 | phbB [WP_019653253_1] or WP_019653425.1 or WP_019654121.1 or WP_019655250.1 or WP_019655505.1 | -
3-hydroxyacyl-[acyl-carrier-protein] dehydratase (n-C10:0) | (R)-3-Hydroxydecanoyl-[acyl-carrier protein] => H2O + Trans-Dec-2-enoyl-[acyl-carrier protein] | cytosol | 4.2.1.59 | fabZ [WP_038113972_1] | -
Enoyl-[acyl-carrier-protein] reductase (NADH) (n-C10:0) | H+ + NADH + Trans-Dec-2-enoyl-[acyl-carrier protein] => Decanoyl-ACP (n-C10:0ACP) + NAD+ | cytosol | 2.3.1.- | fabI [WP_019652817_1] or WP_019658400.1 | -
3-oxoacyl-[acyl-carrier-protein] synthase (n-C12:0) | Decanoyl-ACP (n-C10:0ACP) + H+ + Malonyl-[acyl-carrier protein] => 3-Oxododecanoyl-[acyl-carrier protein] + Acyl carrier protein + CO2 | cytosol | 2.3.1.86 | fabF [WP_019654120_1] or WP_019654123.1 or WP_019656049.1 or WP_019656055.1 or WP_038115220.1 | -
3-oxoacyl-[acyl-carrier-protein] reductase (n-C12:0) | 3-Oxododecanoyl-[acyl-carrier protein] + H+ + NADPH <=> (R)-3-Hydroxydodecanoyl-[acyl-carrier protein] + NADP+ | cytosol | 2.3.1.86 | phbB [WP_019653253_1] or WP_019653425.1 or WP_019654121.1 or WP_019655250.1 or WP_019655505.1 | -
3-hydroxyacyl-[acyl-carrier-protein] dehydratase (n-C12:0) | (R)-3-Hydroxydodecanoyl-[acyl-carrier protein] => H2O + Trans-Dodec-2-enoyl-[acyl-carrier protein] | cytosol | 4.2.1.59 | fabZ [WP_038113972_1] | -
Enoyl-[acyl-carrier-protein] reductase (NADH) (n-C12:0) | H+ + NADH + Trans-Dodec-2-enoyl-[acyl-carrier protein] => Dodecanoyl-ACP (n-C12:0ACP) + NAD+ | cytosol | 2.3.1.- | fabI [WP_019652817_1] or WP_019658400.1 | -
3-oxoacyl-[acyl-carrier-protein] synthase (n-C14:0) | Dodecanoyl-ACP (n-C12:0ACP) + H+ + Malonyl-[acyl-carrier protein] => 3-Oxotetradecanoyl-[acyl-carrier protein] + Acyl carrier protein + CO2 | cytosol | 2.3.1.86 | fabF [WP_019654120_1] or WP_019654123.1 or WP_019656049.1 or WP_019656055.1 or WP_038115220.1 | -
3-oxoacyl-[acyl-carrier-protein] reductase (n-C14:0) | 3-Oxotetradecanoyl-[acyl-carrier protein] + H+ + NADPH <=> (R)-3-Hydroxytetradecanoyl-[acyl-carrier protein] + NADP+ | cytosol | 2.3.1.86 | phbB [WP_019653253_1] or WP_019653425.1 or WP_019654121.1 or WP_019655250.1 or WP_019655505.1 | -
3-hydroxyacyl-[acyl-carrier-protein] dehydratase (n-C14:0) | (R)-3-Hydroxytetradecanoyl-[acyl-carrier protein] => H2O + Trans-Tetradec-2-enoyl-[acyl-carrier protein] | cytosol | 4.2.1.59 | fabZ [WP_038113972_1] | -
Enoyl-[acyl-carrier-protein] reductase (NADH) (n-C14:0) | H+ + NADH + Trans-Tetradec-2-enoyl-[acyl-carrier protein] => Myristoyl-ACP (n-C14:0ACP) + NAD+ | cytosol | 2.3.1.- | fabI [WP_019652817_1] or WP_019658400.1 | -
3-oxoacyl-[acyl-carrier-protein] synthase (n-C16:0) | H+ + Malonyl-[acyl-carrier protein] + Myristoyl-ACP (n-C14:0ACP) => 3-Oxohexadecanoyl-[acyl-carrier protein] + Acyl carrier protein + CO2 | cytosol | 2.3.1.86 | fabF [WP_019654120_1] or WP_019654123.1 or WP_019656049.1 or WP_019656055.1 or WP_038115220.1 | -
3-oxoacyl-[acyl-carrier-protein] reductase (n-C16:0) | 3-Oxohexadecanoyl-[acyl-carrier protein] + H+ + NADPH <=> R-3-hydroxypalmitoyl-[acyl-carrier protein] + NADP+ | cytosol | 2.3.1.86 | phbB [WP_019653253_1] or WP_019653425.1 or WP_019654121.1 or WP_019655250.1 or WP_019655505.1 | -
3-hydroxyacyl-[acyl-carrier-protein] dehydratase (n-C16:0) | R-3-hydroxypalmitoyl-[acyl-carrier protein] => H2O + Trans-Hexadec-2-enoyl-[acyl-carrier protein] | cytosol | 4.2.1.59 | fabZ [WP_038113972_1] | -
Enoyl-[acyl-carrier-protein] reductase (NADH) (n-C16:0) | H+ + NADH + Trans-Hexadec-2-enoyl-[acyl-carrier protein] => NAD+ + Palmitoyl-ACP (n-C16:0ACP) | cytosol | 1.3.1.9 | fabI [WP_019652817_1] or WP_019658400.1 | -
3-oxoacyl-[acyl-carrier-protein] synthase (n-C18:0) | H+ + Malonyl-[acyl-carrier protein] + Palmitoyl-ACP (n-C16:0ACP) => 3-Oxooctadecanoyl-[acyl-carrier protein] + Acyl carrier protein + CO2 | cytosol | 2.3.1.41 | fabF [WP_019654120_1] or WP_019654123.1 or WP_019656049.1 or WP_019656055.1 or WP_038115220.1 | -
3-oxoacyl-[acyl-carrier-protein] reductase (n-C18:0) | 3-Oxooctadecanoyl-[acyl-carrier protein] + H+ + NADPH <=> (R)-3-Hydroxyoctadecanoyl-[acyl-carrier protein] + NADP+ | cytosol | 1.1.1.100 | phbB [WP_019653253_1] or WP_019653425.1 or WP_019654121.1 or WP_019655250.1 or WP_019655505.1 | -
3-hydroxyacyl-[acyl-carrier-protein] dehydratase (n-C18:0) | (R)-3-Hydroxyoctadecanoyl-[acyl-carrier protein] => H2O + Trans-octadec-2-enoyl-[acyl-carrier protein] | cytosol | 4.2.1.61 | fabZ [WP_038113972_1] | -
Enoyl-[acyl-carrier-protein] reductase (NADH) (n-C18:0) | H+ + NADH + Trans-octadec-2-enoyl-[acyl-carrier protein] => NAD+ + Octadecanoyl-ACP (n-C18:0ACP) | cytosol | 1.3.1.9 | fabI [WP_019652817_1] or WP_019658400.1 | -
Enoyl-[acyl-carrier-protein] reductase (NADPH) (n-C18:0) | H+ + NADPH + Trans-octadec-2-enoyl-[acyl-carrier protein] => NADP+ + Octadecanoyl-ACP (n-C18:0ACP) | cytosol | 1.3.1.10 | fabI [WP_019652817_1] | -
Acyl-[acyl-carrier-protein] synthetase (n-C14:0) | Acyl carrier protein + ATP + Tetradecanoate (n-C14:0) => AMP + Myristoyl-ACP (n-C14:0ACP) + Diphosphate | cytosol | 6.2.1.20 | WP_019653937.1 or WP_063827422.1 | -
Acyl-[acyl-carrier-protein] synthetase  (n-C14:1) | Acyl carrier protein + ATP + Tetradecenoate (n-C14:1) => AMP + Diphosphate + Cis-tetradec-7-enoyl-[acyl-carrier protein] (n-C14:1) | cytosol | 6.2.1.20 | WP_019653937.1 or WP_063827422.1 | -
3-oxoacyl-[acyl-carrier-protein] synthase (n-C16:1) | H+ + Malonyl-[acyl-carrier protein] + Cis-tetradec-7-enoyl-[acyl-carrier protein] (n-C14:1) => 3-oxo-cis-palm-9-eoyl-[acyl-carrier protein] + Acyl carrier protein + CO2 | cytosol | 2.3.1.41 | fabF [WP_019654120_1] or WP_019654123.1 or WP_019656049.1 or WP_019656055.1 or WP_038115220.1 | -
3-oxoacyl-[acyl-carrier-protein] reductase (n-C16:1) | 3-oxo-cis-palm-9-eoyl-[acyl-carrier protein] + H+ + NADPH => (R)-3-hydroxy-cis-palm-9-eoyl-[acyl-carrier protein] + NADP+ | cytosol | 1.1.1.100 | phbB [WP_019653253_1] or WP_019653425.1 or WP_019654121.1 or WP_019655250.1 or WP_019655505.1 | -
3-hydroxyacyl-[acyl-carrier-protein] dehydratase (n-C16:1) | (R)-3-hydroxy-cis-palm-9-eoyl-[acyl-carrier protein] => H2O + Trans-3-cis-9-palmitoleoyl-[acyl-carrier protein] | cytosol | 4.2.1.61 | fabZ [WP_038113972_1] | -
Enoyl-[acyl-carrier-protein] reductase (NADH) (n-C16:1) | H+ + NADH + Trans-3-cis-9-palmitoleoyl-[acyl-carrier protein] => Cis-hexadec-9-enoyl-[acyl-carrier protein] (n-C16:1) + NAD+ | cytosol | 1.3.1.9 | fabI [WP_019652817_1] or WP_019658400.1 | -
3-oxoacyl-[acyl-carrier-protein] synthase (n-C18:1) | H+ + Cis-hexadec-9-enoyl-[acyl-carrier protein] (n-C16:1) + Malonyl-[acyl-carrier protein] => 3-oxo-cis-vacc-11-enoyl-[acyl-carrier protein] + Acyl carrier protein + CO2 | cytosol | 2.3.1.179 | fabF [WP_019654120_1] or WP_019654123.1 or WP_019656049.1 or WP_019656055.1 or WP_038115220.1 | -
3-oxoacyl-[acyl-carrier-protein] reductase (n-C18:1) | 3-oxo-cis-vacc-11-enoyl-[acyl-carrier protein] + H+ + NADPH => (R)-3-hydroxy-cis-vacc-11-enoyl-[acyl-carrier protein] + NADP+ | cytosol | 1.1.1.100 | phbB [WP_019653253_1] or WP_019653425.1 or WP_019654121.1 or WP_019655250.1 or WP_019655505.1 | -
3-hydroxyacyl-[acyl-carrier-protein] dehydratase (n-C18:1) | (R)-3-hydroxy-cis-vacc-11-enoyl-[acyl-carrier protein] => H2O + Trans-3-cis-11-vacceoyl-[acyl-carrier protein] | cytosol | 4.2.1.61 | fabZ [WP_038113972_1] | -
Enoyl-[acyl-carrier-protein] reductase (NADH) (n-C18:1) | H+ + NADH + Trans-3-cis-11-vacceoyl-[acyl-carrier protein] => NAD+ + Cis-octadec-11-enoyl-[acyl-carrier protein] (n-C18:1) | cytosol | 1.3.1.9 | fabI [WP_019652817_1] or WP_019658400.1 | -
Enoyl-[acyl-carrier-protein] reductase (NADPH) (n-C18:1) | H+ + NADPH + Trans-3-cis-11-vacceoyl-[acyl-carrier protein] => NADP+ + Cis-octadec-11-enoyl-[acyl-carrier protein] (n-C18:1) | cytosol | 1.3.1.10 | fabI [WP_019652817_1] | -
Acyl-[acyl-carrier-protein] synthetase  (n-C16:0) | Acyl carrier protein + ATP + Hexadecanoate (n-C16:0) => AMP + Palmitoyl-ACP (n-C16:0ACP) + Diphosphate | cytosol | 6.2.1.20 | WP_019653937.1 or WP_063827422.1 | -
Acyl-[acyl-carrier-protein] synthetase  (n-C16:1) | Acyl carrier protein + ATP + Hexadecenoate (n-C16:1) => AMP + Cis-hexadec-9-enoyl-[acyl-carrier protein] (n-C16:1) + Diphosphate | cytosol | - | WP_019653937.1 or WP_063827422.1 | -
Acyl-[acyl-carrier-protein] synthetase  (n-C18:1) | Acyl carrier protein + ATP + Octadecenoate (n-C18:1) => AMP + Cis-octadec-11-enoyl-[acyl-carrier protein] (n-C18:1) + Diphosphate | cytosol | - | WP_019653937.1 or WP_063827422.1 | -
Acyl-[acyl-carrier-protein] synthetase  (n-C18:0) | Acyl carrier protein + ATP + Octadecanoate (n-C18:0) => AMP + Octadecanoyl-ACP (n-C18:0ACP) + Diphosphate | cytosol | 6.2.1.20 | WP_019653937.1 or WP_063827422.1 | -
Acyl-[acyl-carrier-protein] synthetase  (n-C12:0) | Acyl carrier protein + ATP + Dodecanoate (n-C12:0) => AMP + Dodecanoyl-ACP (n-C12:0ACP) + Diphosphate | cytosol | 6.2.1. | WP_019653937.1 or WP_063827422.1 | -
Acyl-[acyl-carrier-protein] synthetase  (n-C10:0) | Acyl carrier protein + ATP + Decanoate (n-C10:0) => AMP + Decanoyl-ACP (n-C10:0ACP) + Diphosphate | cytosol | 6.2.1.20 | WP_019653937.1 or WP_063827422.1 | -
Acyl-[acyl-carrier-protein] synthetase  (n-C8:0) | Acyl carrier protein + ATP + Octanoate (n-C8:0) => AMP + Octanoyl-ACP (n-C8:0ACP) + Diphosphate | cytosol | 6.2.1. | WP_019653937.1 or WP_063827422.1 | -
Enoyl-[acyl-carrier-protein] reductase (NADPH) (n-C16:1) | H+ + NADPH + Trans-3-cis-9-palmitoleoyl-[acyl-carrier protein] => Cis-hexadec-9-enoyl-[acyl-carrier protein] (n-C16:1) + NADP+ | cytosol | 1.3.1.10 | fabI [WP_019652817_1] | -
Enoyl-[acyl-carrier-protein] reductase (NADPH) (n-C16:0) | H+ + NADPH + Trans-Hexadec-2-enoyl-[acyl-carrier protein] => NADP+ + Palmitoyl-ACP (n-C16:0ACP) | cytosol | 1.3.1.10 | fabI [WP_019652817_1] | -
Enoyl-[acyl-carrier-protein] reductase (NADPH) (n-C14:0) | H+ + NADPH + Trans-Tetradec-2-enoyl-[acyl-carrier protein] => Myristoyl-ACP (n-C14:0ACP) + NADP+ | cytosol | 2.3.1.86 | fabI [WP_019652817_1] | -
Enoyl-[acyl-carrier-protein] reductase (NADPH) (n-C12:0) | H+ + NADPH + Trans-Dodec-2-enoyl-[acyl-carrier protein] => Dodecanoyl-ACP (n-C12:0ACP) + NADP+ | cytosol | 2.3.1.86 | fabI [WP_019652817_1] | -
Enoyl-[acyl-carrier-protein] reductase (NADPH) (n-C10:0) | H+ + NADPH + Trans-Dec-2-enoyl-[acyl-carrier protein] => Decanoyl-ACP (n-C10:0ACP) + NADP+ | cytosol | 2.3.1.86 | fabI [WP_019652817_1] | -
Trans-2-decenoyl-ACP isomerase | Trans-Dec-2-enoyl-[acyl-carrier protein] <=> Cis-dec-3-enoyl-[acyl-carrier protein] (n-C10:1) | cytosol | - | - | -
3-oxoacyl-[acyl-carrier-protein] synthase (n-C12:1) | Cis-dec-3-enoyl-[acyl-carrier protein] (n-C10:1) + H+ + Malonyl-[acyl-carrier protein] => 3-oxo-cis-dodec-5-enoyl-[acyl-carrier protein] + Acyl carrier protein + CO2 | cytosol | 2.3.1.41 | fabF [WP_019654120_1] or WP_019654123.1 or WP_019656049.1 or WP_019656055.1 or WP_038115220.1 | -
3-oxoacyl-[acyl-carrier-protein] reductase (n-C12:1) | 3-oxo-cis-dodec-5-enoyl-[acyl-carrier protein] + H+ + NADPH => (R)-3-hydroxy-cis-dodec-5-enoyl-[acyl-carrier protein] + NADP+ | cytosol | 1.1.1.100 | phbB [WP_019653253_1] or WP_019653425.1 or WP_019654121.1 or WP_019655250.1 or WP_019655505.1 | -
3-hydroxyacyl-[acyl-carrier-protein] dehydratase (n-C12:1) | (R)-3-hydroxy-cis-dodec-5-enoyl-[acyl-carrier protein] => H2O + Trans-3-cis-5-dodecenoyl-[acyl-carrier protein] | cytosol | 4.2.1.61 | fabZ [WP_038113972_1] | -
Enoyl-[acyl-carrier-protein] reductase (NADH) (n-C12:1) | H+ + NADH + Trans-3-cis-5-dodecenoyl-[acyl-carrier protein] => Cis-dodec-5-enoyl-[acyl-carrier protein] (n-C12:1) + NAD+ | cytosol | 1.3.1.9 | fabI [WP_019652817_1] or WP_019658400.1 | -
3-oxoacyl-[acyl-carrier-protein] synthase (n-C14:1) | Cis-dodec-5-enoyl-[acyl-carrier protein] (n-C12:1) + H+ + Malonyl-[acyl-carrier protein] => 3-oxo-cis-myristol-7-eoyl-[acyl-carrier protein] + Acyl carrier protein + CO2 | cytosol | 2.3.1.41 | fabF [WP_019654120_1] or WP_019654123.1 or WP_019656049.1 or WP_019656055.1 or WP_038115220.1 | -
3-oxoacyl-[acyl-carrier-protein] reductase (n-C14:1) | 3-oxo-cis-myristol-7-eoyl-[acyl-carrier protein] + H+ + NADPH => (R)-3-hydroxy-cis-myristol-7-eoyl-[acyl-carrier protein] + NADP+ | cytosol | 1.1.1.100 | phbB [WP_019653253_1] or WP_019653425.1 or WP_019654121.1 or WP_019655250.1 or WP_019655505.1 | -
3-hydroxyacyl-[acyl-carrier-protein] dehydratase (n-C14:1) | (R)-3-hydroxy-cis-myristol-7-eoyl-[acyl-carrier protein] => H2O + Trans-3-cis-7-myristoleoyl-[acyl-carrier protein] | cytosol | 4.2.1.61 | fabZ [WP_038113972_1] | -
Enoyl-[acyl-carrier-protein] reductase (NADH) (n-C14:1) | H+ + NADH + Trans-3-cis-7-myristoleoyl-[acyl-carrier protein] => NAD+ + Cis-tetradec-7-enoyl-[acyl-carrier protein] (n-C14:1) | cytosol | 1.3.1.9 | fabI [WP_019652817_1] or WP_019658400.1 | -
Enoyl-[acyl-carrier-protein] reductase (NADPH) (n-C14:1) | H+ + NADPH + Trans-3-cis-7-myristoleoyl-[acyl-carrier protein] => NADP+ + Cis-tetradec-7-enoyl-[acyl-carrier protein] (n-C14:1) | cytosol | 1.3.1.10 | fabI [WP_019652817_1] | -
Enoyl-[acyl-carrier-protein] reductase (NADPH) (n-C12:1) | H+ + NADPH + Trans-3-cis-5-dodecenoyl-[acyl-carrier protein] => Cis-dodec-5-enoyl-[acyl-carrier protein] (n-C12:1) + NADP+ | cytosol | 1.3.1.10 | fabI [WP_019652817_1] | -
Enoyl-[acyl-carrier-protein] reductase (NADPH) (n-C8:0) | H+ + NADPH + Trans-Oct-2-enoyl-[acyl-carrier protein] => NADP+ + Octanoyl-ACP (n-C8:0ACP) | cytosol | 2.3.1.86 | fabI [WP_019652817_1] | -
Enoyl-[acyl-carrier-protein] reductase (NADPH) (n-C6:0) | H+ + NADPH + Trans-Hex-2-enoyl-[acyl-carrier protein] => Hexanoyl-ACP (n-C6:0ACP) + NADP+ | cytosol | 2.3.1.86 | fabI [WP_019652817_1] | -
Enoyl-[acyl-carrier-protein] reductase (NADPH) (n-C4:0) | But-2-enoyl-[acyl-carrier protein] + H+ + NADPH => Butyryl-ACP (n-C4:0ACP) + NADP+ | cytosol | 2.3.1.86 | fabI [WP_019652817_1] | -
D-alanine-D-alanine ligase (reversible) | 2 D-Alanine + ATP <=> ADP + D-Alanyl-D-alanine + H+ + Phosphate | cytosol | 6.3.2.4 | WP_019656761.1 | -
UDP-N-acetylmuramoyl-L-alanyl-D-glutamyl-meso-2,6-diaminopimeloyl-D-alanyl-D-alanine synthetase | D-Alanyl-D-alanine + ATP + UDP-N-acetylmuramoyl-L-alanyl-D-gamma-glutamyl-meso-2,6-diaminopimelate => ADP + H+ + Phosphate + UDP-N-acetylmuramoyl-L-alanyl-D-glutamyl-meso-2,6-diaminopimeloyl-D-alanyl-D-alanine | cytosol | 6.3.2.10 | WP_019656755.1 or WP_020723067.1 | -
Phospho-N-acetylmuramoyl-pentapeptide-transferase (meso-2,6-diaminopimelate) | Undecaprenyl phosphate + UDP-N-acetylmuramoyl-L-alanyl-D-glutamyl-meso-2,6-diaminopimeloyl-D-alanyl-D-alanine => Undecaprenyl-diphospho-N-acetylmuramoyl-L-alanyl-D-glutamyl-meso-2,6-diaminopimeloyl-D-alanyl-D-alanine + UMP | cytosol | 2.7.8.13 | mraY [WP_019656756_1] | -
UDP-N-acetylglucosamine-N-acetylmuramyl-(pentapeptide)pyrophosphoryl-undecaprenol N-acetylglucosamine transferase | UDP-N-acetyl-D-glucosamine + Undecaprenyl-diphospho-N-acetylmuramoyl-L-alanyl-D-glutamyl-meso-2,6-diaminopimeloyl-D-alanyl-D-alanine => H+ + Undecaprenyl-diphospho-N-acetylmuramoyl-(N-acetylglucosamine)-L-ala-D-glu-meso-2,6-diaminopimeloyl-D-ala-D-ala + UDP | cytosol | 2.4.1.227 | murG [WP_019656759_1] or WP_019657722.1 | -
Ethanolamine ammonia-lyase | Ethanolamine => Acetaldehyde + Ammonium | cytosol | 4.3.1.7 | WP_019651987.1 and WP_019651988.1 | -
Fatty-acid-CoA ligase (decanoate transport via vectoral Co-A coupling) | ATP [cytosol] + CoA [cytosol] + Decanoate (n-C10:0) [periplasm] + H+ [periplasm] => AMP [cytosol] + Decanoyl-CoA (n-C10:0CoA) [cytosol] + H+ [cytosol] + Diphosphate [cytosol] | several | - | FHY06_RS16115 [WP_019655563_1] or WP_019656307.1 or WP_019656322.1 or WP_019656410.1 | -
Fatty-acid-CoA thioesterase (decanoate) | Decanoyl-CoA (n-C10:0CoA) + H2O => CoA + Decanoate (n-C10:0) + H+ | cytosol | 3.1.2.2 | FHY06_RS16460 [WP_019655497_1] | -
Fatty-acid-CoA ligase (dodecanoate transport via vectoral Co-A coupling) | ATP [cytosol] + CoA [cytosol] + Dodecanoate (n-C12:0) [periplasm] + H+ [periplasm] => AMP [cytosol] + Dodecanoyl-CoA (n-C12:0CoA) [cytosol] + H+ [cytosol] + Diphosphate [cytosol] | several | - | FHY06_RS16115 [WP_019655563_1] or WP_019656307.1 or WP_019656322.1 or WP_019656410.1 | -
Fatty-acid-CoA thioesterase (dodecanoate) | Dodecanoyl-CoA (n-C12:0CoA) + H2O => CoA + Dodecanoate (n-C12:0) + H+ | cytosol | 3.1.2.2 | FHY06_RS16460 [WP_019655497_1] | -
Fatty-acid-CoA ligase (tetradecanoate transport via vectoral Co-A coupling) | ATP [cytosol] + CoA [cytosol] + H+ [periplasm] + Tetradecanoate (n-C14:0) [periplasm] => AMP [cytosol] + H+ [cytosol] + Diphosphate [cytosol] + Tetradecanoyl-CoA (n-C14:0CoA) [cytosol] | several | - | FHY06_RS16115 [WP_019655563_1] or WP_019656307.1 or WP_019656322.1 or WP_019656410.1 | -
Fatty-acid-CoA thioesterase (tetradecanoate) | H2O + Tetradecanoyl-CoA (n-C14:0CoA) => CoA + H+ + Tetradecanoate (n-C14:0) | cytosol | 3.1.2.2 | FHY06_RS16505 [WP_019655488_1] or FHY06_RS16460 [WP_019655497_1] | -
Fatty-acid-CoA ligase (tetradecenoate transport via vectoral Co-A coupling) | ATP [cytosol] + CoA [cytosol] + H+ [periplasm] + Tetradecenoate (n-C14:1) [periplasm] => AMP [cytosol] + H+ [cytosol] + Diphosphate [cytosol] + Tetradecenoyl-CoA (n-C14:1CoA) [cytosol] | several | - | FHY06_RS16115 [WP_019655563_1] or WP_019656307.1 or WP_019656322.1 or WP_019656410.1 | -
Fatty-acid-CoA thioesterase (tetradecenoate) | H2O + Tetradecenoyl-CoA (n-C14:1CoA) => CoA + H+ + Tetradecenoate (n-C14:1) | cytosol | - | FHY06_RS16460 [WP_019655497_1] | -
Fatty-acid-CoA ligase (hexadecanoate transport via vectoral Co-A coupling) | ATP [cytosol] + CoA [cytosol] + H+ [periplasm] + Hexadecanoate (n-C16:0) [periplasm] => AMP [cytosol] + H+ [cytosol] + Palmitoyl-CoA (n-C16:0CoA) [cytosol] + Diphosphate [cytosol] | several | - | FHY06_RS16115 [WP_019655563_1] or WP_019656307.1 or WP_019656322.1 or WP_019656410.1 | -
Fatty-acid-CoA thioesterase (hexadecanoate) | H2O + Palmitoyl-CoA (n-C16:0CoA) => CoA + H+ + Hexadecanoate (n-C16:0) | cytosol | 3.1.2.22 | FHY06_RS16505 [WP_019655488_1] or FHY06_RS16460 [WP_019655497_1] | -
Fatty-acid-CoA ligase (hexadecenoate transport via vectoral Co-A coupling) | ATP [cytosol] + CoA [cytosol] + H+ [periplasm] + Hexadecenoate (n-C16:1) [periplasm] => AMP [cytosol] + H+ [cytosol] + Hexadecenoyl-CoA (n-C16:1CoA) [cytosol] + Diphosphate [cytosol] | several | - | FHY06_RS16115 [WP_019655563_1] or WP_019656307.1 or WP_019656322.1 or WP_019656410.1 | -
Fatty-acid-CoA thioesterase (hexadecenoate) | H2O + Hexadecenoyl-CoA (n-C16:1CoA) => CoA + H+ + Hexadecenoate (n-C16:1) | cytosol | - | FHY06_RS16505 [WP_019655488_1] or FHY06_RS16460 [WP_019655497_1] | -
Fatty-acid-CoA ligase (octadecanoate transport via vectoral Co-A coupling) | ATP [cytosol] + CoA [cytosol] + H+ [periplasm] + Octadecanoate (n-C18:0) [periplasm] => AMP [cytosol] + H+ [cytosol] + Diphosphate [cytosol] + Stearoyl-CoA (n-C18:0CoA) [cytosol] | several | - | FHY06_RS16115 [WP_019655563_1] or WP_019656307.1 or WP_019656322.1 or WP_019656410.1 | -
Fatty-acid-CoA thioesterase (octadecanoate) | H2O + Stearoyl-CoA (n-C18:0CoA) => CoA + H+ + Octadecanoate (n-C18:0) | cytosol | 3.1.2.2 | FHY06_RS16460 [WP_019655497_1] | -
Fatty-acid-CoA ligase (octadecenoate transport via vectoral Co-A coupling) | ATP [cytosol] + CoA [cytosol] + H+ [periplasm] + Octadecenoate (n-C18:1) [periplasm] => AMP [cytosol] + H+ [cytosol] + Octadecenoyl-CoA (n-C18:1CoA) [cytosol] + Diphosphate [cytosol] | several | - | FHY06_RS16115 [WP_019655563_1] or WP_019656307.1 or WP_019656322.1 or WP_019656410.1 | -
Fatty-acid-CoA thioesterase (octadecenoate) | H2O + Octadecenoyl-CoA (n-C18:1CoA) => CoA + H+ + Octadecenoate (n-C18:1) | cytosol | - | FHY06_RS16460 [WP_019655497_1] | -
Fatty-acid-CoA ligase (hexanoate transport via vectoral Co-A coupling) | ATP [cytosol] + CoA [cytosol] + H+ [periplasm] + Hexanoate (n-C6:0) [periplasm] => AMP [cytosol] + H+ [cytosol] + Hexanoyl-CoA (n-C6:0CoA) [cytosol] + Diphosphate [cytosol] | several | - | FHY06_RS16115 [WP_019655563_1] or WP_019656307.1 or WP_019656322.1 or WP_019656410.1 | -
Fatty-acid-CoA thioesterase (hexanoate) | H2O + Hexanoyl-CoA (n-C6:0CoA) => CoA + H+ + Hexanoate (n-C6:0) | cytosol | - | FHY06_RS16460 [WP_019655497_1] | -
Fatty-acid-CoA ligase (octanoate transport via vectoral Co-A coupling) | ATP [cytosol] + CoA [cytosol] + H+ [periplasm] + Octanoate (n-C8:0) [periplasm] => AMP [cytosol] + H+ [cytosol] + Octanoyl-CoA (n-C8:0CoA) [cytosol] + Diphosphate [cytosol] | several | - | FHY06_RS16115 [WP_019655563_1] or WP_019656307.1 or WP_019656322.1 or WP_019656410.1 | -
Fatty-acid-CoA thioesterase (octanoate) | H2O + Octanoyl-CoA (n-C8:0CoA) => CoA + H+ + Octanoate (n-C8:0) | cytosol | - | FHY06_RS16460 [WP_019655497_1] | -
Glucosamine-1-phosphate N-acetyltransferase | Acetyl-CoA + D-Glucosamine 1-phosphate => N-Acetyl-D-glucosamine 1-phosphate + CoA + H+ | cytosol | 2.3.1.157 | WP_019654571.1 or WP_019656620.1 | -
UDP-N-acetylglucosamine diphosphorylase | N-Acetyl-D-glucosamine 1-phosphate + H+ + UTP => Diphosphate + UDP-N-acetyl-D-glucosamine | cytosol | 2.7.7.23 | WP_019654571.1 or WP_019656620.1 | -
UDP-N-acetylglucosamine 1-carboxyvinyltransferase | Phosphoenolpyruvate + UDP-N-acetyl-D-glucosamine => Phosphate + UDP-N-acetyl-3-O-(1-carboxyvinyl)-D-glucosamine | cytosol | 2.5.1.7 | FHY06_RS06725 [WP_019651955_1] or WP_019654411.1 | -
UDP-N-acetylenolpyruvoylglucosamine reductase | H+ + NADPH + UDP-N-acetyl-3-O-(1-carboxyvinyl)-D-glucosamine => NADP+ + UDP-N-acetylmuramate | cytosol | 1.3.1.98 | WP_019658263.1 | -
UDP-N-acetylmuramoyl-L-alanine synthetase | L-Alanine + ATP + UDP-N-acetylmuramate => ADP + H+ + Phosphate + UDP-N-acetylmuramoyl-L-alanine | cytosol | 6.3.2.8 | WP_019656760.1 | -
UDP-N-acetylmuramoyl-L-alanyl-D-glutamate synthetase | ATP + D-Glutamate + UDP-N-acetylmuramoyl-L-alanine => ADP + H+ + Phosphate + UDP-N-acetylmuramoyl-L-alanyl-D-glutamate | cytosol | 6.3.2.9 | WP_019656757.1 | -
UDP-N-acetylmuramoyl-L-alanyl-D-glutamyl-meso-2,6-diaminopimelate synthetase | Meso-2,6-Diaminoheptanedioate + ATP + UDP-N-acetylmuramoyl-L-alanyl-D-glutamate => ADP + H+ + Phosphate + UDP-N-acetylmuramoyl-L-alanyl-D-gamma-glutamyl-meso-2,6-diaminopimelate | cytosol | 6.3.2.13 | FHY06_RS09895 [WP_019656754_1] | -
Alpha-D-glucose cytidylyltransferase | CTP + D-Glucose 1-phosphate + H+ <=> Diphosphate + CDP-glucose | cytosol | 2.7.7.33 | - | -
CDP glucose 4 6 dehydratase | CDP-glucose => H2O + CDP-4-dehydro-6-deoxy-D-glucose | cytosol | 4.2.1.45 | - | -
CDP 4 dehydro 6 deoxyglucose reductase | H+ + NADH + CDP-4-dehydro-6-deoxy-D-glucose => H2O + NAD+ + CDP-4-dehydro-3-6-dideoxy-D-glucose | cytosol | - | - | -
CDP abequose synthase | H+ + NADH + CDP-4-dehydro-3-6-dideoxy-D-glucose => NAD+ + CDP-abequose | cytosol | - | - | -
Abequosyl transferase | CDP-abequose + Undecaprenyl diphosphate galactose-rhamnose-mannose => CDP + H+ + Undecaprenyl diphosphate galactose-rhamnose-mannose-abequose | cytosol | - | - | -
O-antigen Acetyl-Transferase | Acetyl-CoA + Undecaprenyl diphosphate galactose-rhamnose-mannose-abequose => CoA + Undecaprenyl diphosphate galactose-rhamnose-mannose-abequose-acetyl | cytosol | - | - | -
Glucose-1-phosphate thymidylyltransferase | DTTP + D-Glucose 1-phosphate + H+ => DTDPglucose + Diphosphate | cytosol | 2.7.7.24 | WP_019656843.1 | -
DTDPglucose 4,6-dehydratase | DTDPglucose => DTDP-4-dehydro-6-deoxy-D-glucose + H2O | cytosol | 4.2.1.46 | WP_019655064.1 or WP_019655827.1 or WP_019656841.1 or WP_019656857.1 | -
DTDP-4-dehydrorhamnose 3,5-epimerase | DTDP-4-dehydro-6-deoxy-D-glucose => DTDP-4-dehydro-6-deoxy-L-mannose | cytosol | 5.1.3.13 | WP_019656844.1 | -
DTDP-4-dehydrorhamnose reductase | DTDP-4-dehydro-6-deoxy-L-mannose + H+ + NADPH => DTDP-L-rhamnose + NADP+ | cytosol | 1.1.1.133 | WP_019656842.1 | -
Rhamnosyl transferase | DTDP-L-rhamnose + Undecaprenyl diphosphate galactose => DTDP + H+ + Undecaprenyl diphosphate galactose-rhamnose | cytosol | - | - | -
Mannosyl transferase | GDP-D-mannose + Undecaprenyl diphosphate galactose-rhamnose => GDP + H+ + Undecaprenyl diphosphate galactose-rhamnose-mannose | cytosol | - | - | -
UTP-glucose-1-phosphate uridylyltransferase (irreversible) | D-Glucose 1-phosphate + H+ + UTP => Diphosphate + UDPglucose | cytosol | 2.7.7.9 | galU [WP_019654251_1] | -
UDPglucose 6-dehydrogenase | H2O + 2 NAD+ + UDPglucose => 3 H+ + 2 NADH + UDP-D-glucuronate | cytosol | 1.1.1.22 | WP_020723357.1 | -
Glutamine-fructose-6-phosphate transaminase | D-Fructose 6-phosphate + L-Glutamine => D-Glucosamine 6-phosphate + L-Glutamate | cytosol | 2.6.1.16 | WP_019654569.1 | -
Phosphoglucosamine mutase | D-Glucosamine 1-phosphate <=> D-Glucosamine 6-phosphate | cytosol | 5.4.2.10 | WP_019652447.1 or WP_019652524.1 | -
Glutamate racemase | D-Glutamate <=> L-Glutamate | cytosol | 5.1.1.3 | WP_019652334.1 | -
Myo-inositol 1-phosphatase | H2O + 1D-myo-Inositol 1-phosphate => Myo-Inositol + Phosphate | cytosol | 3.1.3.25 | FHY06_RS11725 [WP_019653450_1] or hisN [WP_019654593_1] | -
Murein polymerizing transglycosylase | 2 Undecaprenyl-diphospho-N-acetylmuramoyl-(N-acetylglucosamine)-L-ala-D-glu-meso-2,6-diaminopimeloyl-D-ala-D-ala => 2 H+ + Two linked disacharide pentapeptide murein units (uncrosslinked, middle of chain) + 2 Undecaprenyl diphosphate | extracellular space | - | WP_019653640.1 | -
Murein crosslinking transpeptidase 1A:(A2pm->D-ala) (periplasm) | Two linked disacharide pentapeptide murein units (uncrosslinked, middle of chain) => D-Alanine + Two disacharide linked murein units, pentapeptide crosslinked tetrapeptide (A2pm->D-ala) (middle of chain) | extracellular space | - | WP_019653640.1 | -
Murein crosslinking transpeptidase 1B:(A2pm->A2pm) (periplasm) | Two linked disacharide pentapeptide murein units (uncrosslinked, middle of chain) => D-Alanyl-D-alanine + Two disacharide linked murein units, pentapeptide corsslinked tripeptide (A2pm->A2pm) (middle of chain) | extracellular space | - | WP_019653640.1 | -
Murein polymerizing transglycosylase 2 (three linked units) | Two linked disacharide pentapeptide murein units (uncrosslinked, middle of chain) + Undecaprenyl-diphospho-N-acetylmuramoyl-(N-acetylglucosamine)-L-ala-D-glu-meso-2,6-diaminopimeloyl-D-ala-D-ala => H+ + Three linked disacharide pentapeptide murein units (uncrosslinked, middle of chain) + Undecaprenyl diphosphate | extracellular space | - | WP_019653640.1 | -
Murein crosslinking transpeptidase 1A:(A2pm->D-ala) (periplasm) | Three linked disacharide pentapeptide murein units (uncrosslinked, middle of chain) => 2 D-Alanine + Three disacharide linked murein units (pentapeptide crosslinked tetrapeptide (A2pm->D-ala) tetrapeptide corsslinked tetrapeptide (A2pm->D-ala)) (middle of chain) | extracellular space | - | WP_019653640.1 | -
Undecaprenyl-diphosphatase | H2O + Undecaprenyl diphosphate => H+ + Phosphate + Undecaprenyl phosphate | cytosol | - | FHY06_RS08210 [WP_019654331_1] or FHY06_RS12030 [WP_019655015_1] | -
Undecaprenol-phosphate galactosephosphotransferase | 2 H+ + Undecaprenyl phosphate + UDPgalactose => UMP + Undecaprenyl diphosphate galactose | cytosol | - | - | -
GDP-mannose phyrophosphatase | GDP-D-mannose + H2O => GMP + 2 H+ + D-Mannose 1-phosphate | cytosol | 3.6.1.21 | WP_020723024.1 | -
Mannose-1-phosphate guanylyltransferase (GDP) | GDP + H+ + D-Mannose 1-phosphate => GDP-D-mannose + Phosphate | cytosol | 2.7.7.22 | WP_019652705.1 | -

Subsystem: Cell Envelope Biosynthesis